One subsystem of AGORA2 Anaerotruncus colihominis DSM 17241, a genome-scale metabolic model of Anaerotruncus colihominis DSM 17241, version 2.01: 7 reactions and 6 genes.

- crotonoyl-CoA(4-) + H+ + NADH => Butanoyl-CoA + NAD+ in the cytosol. acyl-CoA dehydrogenase (butanoyl-CoA), encoded by 445972.6.peg.1355 or 445972.6.peg.3835.
- crotonoyl-CoA(4-) + Oxidized ferredoxin + 2 H+ + 2 NADH <=> Butanoyl-CoA + Reduced ferredoxin + 2 NAD+ in the cytosol. Conversion of crotonoyl-CoA to butyryl-CoA by Bcd-Etf complex, no gene assigned.
- Butanoyl-CoA + phosphate <=> Butanoyl phosphate + CoA in the cytosol. Phosphate butyryltransferase (EC 2.3.1.19), encoded by 445972.6.peg.3726. MetaNetX MNXR5821.
- ATP + Butyrate <=> ADP + Butanoyl phosphate in the cytosol. Butyrate kinase, reversible (EC 2.7.2.7), encoded by 445972.6.peg.3727 or 445972.6.peg.477. MetaNetX MNXR6040.
- Reduced ferredoxin [cytosol] + NAD+ [cytosol] <=> Oxidized ferredoxin [cytosol] + H+ [extracellular space] + NADH [cytosol]. Ferredoxin:NAD oxidoreductase, generating a proton motive force (EC 1.18.1.3), no gene assigned.
- Acetoacetyl-CoA + H+ + NADPH => (S)-3-hydroxybutanoyl-CoA(4-) + NADP+ in the cytosol. acetoacetyl-CoA reductase reversible, encoded by 445972.6.peg.3836.
- (S)-3-hydroxybutanoyl-CoA(4-) <=> (R)-3-hydroxybutanoyl-CoA(4-) in the cytosol. (S)-3-Hydroxybutanoyl-coa[c] 3-epimerase (EC 5.1.2.3), no gene assigned. MetaNetX MNXR6494.

Genes: 445972.6.peg.1355, 445972.6.peg.3835, 445972.6.peg.3727, 445972.6.peg.477, 445972.6.peg.3726, 445972.6.peg.3836

Subsystem: Butanoate metabolism